4-amino-2-methyl-5-diphosphomethylpyrimidine biosynthesis (yeast) in an organism that the file does not name
Subsystem of halo_metacycmodel_50 (Halo-GEM), a genome-scale metabolic model of an organism that the file does not name. It holds 3 reactions and 6 genes.

1. 4-amino-2-methyl-5-phosphomethylpyrimidine kinase;HMP-P kinase;4-amino-2-methyl-5-hydroxymethylpyrimidine phosphate kinase;hydroxymethylpyrimidine phosphate (HMP-P) kinase (PYRIMSYN3-RXN), EC 2.7.4.7
   4-amino-2-methyl-5-(phosphooxymethyl)pyrimidine + ATP => ADP + 4-amino-2-methyl-5-(diphosphooxymethyl)pyrimidine  (system)
   Genes: g1795 or g1907 or g2152 or g2917

2. amidophosphoribosyltransferase;phosphoribosylpyrophosphate amidotransferase (PRPPAMIDOTRANS-RXN), EC 2.4.2.14
   5-phospho-beta-D-ribosylamine + L-glutamate + diphosphate <=> L-glutamine + 5-phospho-alpha-D-ribose 1-diphosphate + H2O  (system)
   Genes: g3642

3. pyridoxine 5'-phosphate oxidase II;pyridoxine-5'-phosphate oxidase (PNPOXI-RXN), EC 1.4.3.5
   oxygen + pyridoxine 5'-phosphate => hydrogen peroxide + pyridoxal 5'-phosphate  (system)
   Genes: g3844

Genes: g1795, g1907, g2152, g2917, g3642, g3844